Transport, extracellular in Maridesulfovibrio salexigens DSM 2638
Subsystem of KBase model GCF_000023445.1, a genome-scale metabolic model of Maridesulfovibrio salexigens DSM 2638. It holds 5 reactions and 5 genes.
The model file names no subsystems; reactions are grouped by the subsystem or pathway that their identifiers have in BiGG, VMH, KEGG or MetaCyc, so a group may be only a fragment of its pathway.

reaction | equation | compartment | EC | gene rule | PMID
Na+/Proline-L symporter | L-Proline [extracellular space] + Na+ [extracellular space] <=> L-Proline [cytosol] + Na+ [cytosol] | several | - | DESAL_RS07575 or DESAL_RS08900 | -
L-lactate reversible transport via proton symport | H+ [extracellular space] + L-Lactate [extracellular space] <=> H+ [cytosol] + L-Lactate [cytosol] | several | - | DESAL_RS12970 | -
phosphate transport in/out via three Na+ symporter | Phosphate [extracellular space] + 3 Na+ [extracellular space] <=> Phosphate [cytosol] + 3 Na+ [cytosol] | several | 2.A.58.-.- | DESAL_RS12760 | -
D-mannose transport in via proton symport | H+ [extracellular space] + D-Mannose [extracellular space] <=> H+ [cytosol] + D-Mannose [cytosol] | several | - | DESAL_RS15115 | -
calcium transport in/out via proton antiporter | Ca2+ [extracellular space] + H+ [cytosol] => Ca2+ [cytosol] + H+ [extracellular space] | several | 2.A.19.-.- | - | -